One subsystem of Gut microbiome atlas model msp_0881, a genome-scale metabolic model of Haemophilus parainfluenzae (metagenomic species pangenome msp_0881): 10 reactions.
The model file names no subsystems; reactions are grouped by the subsystem or pathway that their identifiers have in BiGG, VMH, KEGG or MetaCyc, so a group may be only a fragment of its pathway.

1. 5'-deoxy-5-fluorocytidine aminohydrolase, EC 3.5.4.5
   NH3 + Doxifluridine → H2O + H+ + 5'-Deoxy-5-fluorocytidine  (cytosol)

2. 5-fluorouridine:phosphate alpha-D-ribosyltransferase, EC 2.4.2.3
   Ribose 1-phosphate + 5-FU ⇌ Phosphate + H+ + 5-Fluorouridine  (cytosol)

3. ATP:5-fluorouridine 5'-phosphotransferase, EC 2.7.1.48
   ATP + 5-Fluorouridine ⇌ ADP + 5-Fluorouridine monophosphate  (cytosol)

4. 5-fluorouridine monophosphate:diphosphate, EC 2.4.2.10
   PRPP + 5-FU → PPi + 5-Fluorouridine monophosphate  (cytosol)

5. ATP:5-fluorodeoxyuridine 5'-phosphotransferase, EC 2.7.1.21
   ATP + Floxuridine → ADP + 5-Fluorodeoxyuridine monophosphate  (cytosol)

6. 6-thioinosine 5'-monophosphate:diphosphate, EC 2.4.2.8
   PRPP + Mercaptopurine ⇌ PPi + 6-Thioinosine 5'-monophosphate  (cytosol)

7. 6-thioinosine 5'-monophosphate:NAD+ oxidoreductase, EC 1.1.1.205
   H2O + NAD + 6-Thioinosine 5'-monophosphate ⇌ NADH + H+ + 6-Thioxanthine 5'-monophosphate  (cytosol)

8. 6-methylthiopurine 5'-monophosphate ribonucleotide:diphosphate, EC 2.4.2.8
   PRPP + 6-Methylmercaptopurine → PPi + 6-Methylthioinosine-5'-monophosphate  (cytosol)

9. 6-thioguanosine monophosphate:diphosphate, EC 2.4.2.8
   PRPP + Thioguanine ⇌ PPi + 6-Thioguanosine monophosphate  (cytosol)

10. 6-thioxanthine 5'-monophosphate:L-glutamine amido-ligase, EC 6.3.5.2
   PPi + AMP + L-Glutamate + H+ + 6-Thioguanosine monophosphate → H2O + ATP + L-Glutamine + 6-Thioxanthine 5'-monophosphate  (cytosol)

Subsystem: Drug metabolism - other enzymes